Cardiolipin Biosynthesis CL(16:0/14:0/22:5(4Z,7Z,10Z,13Z,16Z)/18:2(9Z,12Z)) (SMP0205818)

Organism: Homo sapiens
Category: Metabolite Pathway / Metabolic

Summary
Cardiolipin (CL) is an important component of the inner mitochondrial membrane where it constitutes about 20% of the total lipid composition. It is essential for the optimal function of numerous enzymes that are involved in mitochondrial energy metabolism (Wikipedia). Cardiolipin biosynthesis occurs mainly in the mitochondria, but there also exists an alternative synthesis route for CDP-diacylglycerol that takes place in the endoplasmic reticulum. This second route may supplement this pathway. All membrane-localized enzymes are coloured dark green in the image. First, dihydroxyacetone phosphate (or glycerone phosphate) from glycolysis is used by the cytosolic enzyme glycerol-3-phosphate dehydrogenase [NAD(+)] to synthesize sn-glycerol 3-phosphate. Second, the mitochondrial outer membrane enzyme glycerol-3-phosphate acyltransferase esterifies an acyl-group to the sn-1 position of sn-glycerol 3-phosphate to form 1-acyl-sn-glycerol 3-phosphate (lysophosphatidic acid or LPA). Third, the enzyme 1-acyl-sn-glycerol-3-phosphate acyltransferase converts LPA into phosphatidic acid (PA or 1,2-diacyl-sn-glycerol 3-phosphate) by esterifying an acyl-group to the sn-2 position of the glycerol backbone. PA is then transferred to the inner mitochondrial membrane to continue cardiolipin synthesis. Fourth, magnesium-dependent phosphatidate cytidylyltransferase catalyzes the conversion of PA into CDP-diacylglycerol. Fifth, CDP-diacylglycerol--glycerol-3-phosphate 3-phosphatidyltransferase synthesizes phosphatidylglycerophosphate (PGP). Sixth, phosphatidylglycerophosphatase and protein-tyrosine phosphatase dephosphorylates PGP to form phosphatidylglycerol (PG). Last, cardiolipin synthase catalyzes the synthesis of cardiolipin by transferring a phosphatidyl group from a second CDP-diacylglycerol to PG. It requires a divalent metal cation cofactor.

Reactions among these elements
1. Dihydroxyacetone phosphate + NADH => Glycerol 3-phosphate + NAD; catalysed by Glycerol-3-phosphate dehydrogenase [NAD(+)], cytoplasmic (GPD1)

Proteins
Glycerol-3-phosphate dehydrogenase [NAD(+)], cytoplasmic (GPD1, P21695); 1-Acyl-sn-glycerol-3-phosphate acyltransferase epsilon (AGPAT5, Q9NUQ2); Phosphatidate cytidylyltransferase 2 (CDS2, O95674); CDP-diacylglycerol--glycerol-3-phosphate 3-phosphatidyltransferase, mitochondrial (PGS1, Q32NB8); Phosphatidylglycerophosphatase and protein-tyrosine phosphatase 1 (PTPMT1, Q8WUK0); Cardiolipin synthase (CRLS1, Q9UJA2); Glycerol-3-phosphate acyltransferase

Genes in the diagram
GPAM

Metabolites
CDP-DG(16:0/14:0); CDP-DG(22:5(4Z,7Z,10Z,13Z,16Z)/18:2(9Z,12Z)); Coenzyme A; Cytidine monophosphate; Cytidine triphosphate; Dihydroxyacetone phosphate; Glycerol 3-phosphate; Hydrogen Ion; LysoPA(16:0/0:0); NAD; NADH; PA(16:0/14:0); PG(16:0/16:0); PGP(16:0/14:0); Phosphate; Pyrophosphate; Tetradecanoyl-CoA ; Water

References
PMID 16678169, PMID 21173190, PMID 22409430, PMID 18238778, PMID 16460752, PMID 24549054, PMID 7772607, PMID 14702039, PMID 17974005